beta-Alanine metabolism in Listeria monocytogenes L312
Subsystem of Path2Models BMID000000142215, a genome-scale metabolic model of Listeria monocytogenes L312. It holds 4 reactions and 5 genes.
The model assigns no subsystems; reactions are grouped by the KEGG pathway of their KEGG reaction, so a group may be only a fragment of its pathway. Arrows are two-way because the pipeline did not curate directions.

- H(+) + diphosphate(3-) + AMP + (R)-pantothenate ⇌ beta-alanine zwitterion + ATP + (R)-pantoate in the intracellular. (R)-Pantoate:beta-alanine ligase (AMP-forming) (EC 6.3.2.1), encoded by LMOL312_1911.
- H(+) + L-aspartate(1-) ⇌ CO(2) + beta-alanine zwitterion in the intracellular. L-aspartate 1-carboxy-lyase (beta-alanine-forming) (EC 4.1.1.11, 4.1.1.15), encoded by LMOL312_2324 or LMOL312_2393 or LMOL312_1910.
- CoA + 3-oxopropanoate + NAD(+) ⇌ NADH(2-) + CO(2) + acetyl-CoA(4-) in the intracellular. 3-Oxopropanoate:NAD+ oxidoreductase (decarboxylating, CoA-acetylating) (EC 1.2.1.-, 1.2.1.18, 1.2.1.27), encoded by LMOL312_0384.
- CO(2) + acetyl-CoA(4-) + NADPH ⇌ CoA + 3-oxopropanoate + NADP(+) in the intracellular. 3-Oxopropanoate:NADP+ oxidoreductase (decarboxylating, CoA-acetylating) (EC 1.2.1.-, 1.2.1.18), encoded by LMOL312_0384.

Genes: LMOL312_0384, LMOL312_1911, LMOL312_2324, LMOL312_2393, LMOL312_1910